Treponema_bryantii_NK4A124_[TrebryNK4A124_FD]-draft (thh32/MiMiC2): (1,4)-beta-D-xylan degradation
Organism: Treponema bryantii NK4A124
4 reactions and 1 gene.

- alpha-D-Xylose ⇌ H2O + 1,4-beta-D-Xylan in the cytosol. R06203 (EC 3.2.1.37), encoded by scaffold00005_85255_86820.
- H2O + 1,4-beta-D-Xylan ⇌ Xylose in the cytosol. xylan 1,4-beta-xylosidase (EC 3.2.1.37), encoded by scaffold00005_85255_86820.
- beta-D-Xylose ⇌ H2O + 1,4-beta-D-Xylan in the cytosol. R06203 (EC 3.2.1.37), encoded by scaffold00005_85255_86820.
- H2O + 1,4-beta-D-Xylan → Xylose in the extracellular space. xylan 1,4-beta-xylosidase (extracellular) (EC 3.2.1.37), encoded by scaffold00005_85255_86820.